Gut microbiome atlas model msp_0279: Alanine, aspartate and glutamate metabolism
Organism: Cloacibacillus porcorum (metagenomic species pangenome msp_0279)
21 reactions.
The model file names no subsystems; reactions are grouped by the subsystem or pathway that their identifiers have in BiGG, VMH, KEGG or MetaCyc, so a group may be only a fragment of its pathway.

reaction | equation | compartment | EC | gene rule | PMID
2-Oxoglutaramate amidohydrolase | H2O + 2-Oxoglutaramate → NH3 + 2-Oxoglutarate | cytosol | 3.5.1.3 | - | -
L-Glutamate:NADP+ oxidoreductase (transaminating) | NADPH + 2-Oxoglutarate + L-Glutamine + H+ → NADP + 2 L-Glutamate | cytosol | 1.4.1.13 | - | -
L-Glutamate:ammonia ligase (ADP-forming) | ATP + NH3 + L-Glutamate → ADP + Phosphate + L-Glutamine + H+ | cytosol | 6.3.1.2 | - | -
L-Glutamine amidohydrolase | H2O + L-Glutamine → NH3 + L-Glutamate | cytosol | 3.5.1.2, 3.5.1.38, 6.3.5.5 | - | -
L-Alanine:2-oxoglutarate aminotransferase | 2-Oxoglutarate + L-Alanine ⇌ Pyruvate + L-Glutamate | cytosol | 2.6.1.2 | - | -
L-Alanine:glyoxylate aminotransferase | L-Alanine + Glyoxalate ⇌ Pyruvate + Glycine | cytosol | 2.6.1.44 | - | -
L-Alanine:NAD+ oxidoreductase (deaminating) | NADH + NH3 + Pyruvate + H+ → H2O + NAD + L-Alanine | cytosol | 1.4.1.1 | - | -
L-Glutamate 1-carboxy-lyase | L-Glutamate + H+ → CO2 + GABA | cytosol | 4.1.1.15, 4.1.1.19 | - | -
4-Aminobutanoate:2-oxoglutarate aminotransferase | 2-Oxoglutarate + GABA ⇌ L-Glutamate + 4-Oxobutanoate | cytosol | 2.6.1.19 | - | -
L-Aspartate:2-oxoglutarate aminotransferase | 2-Oxoglutarate + L-Aspartate ⇌ L-Glutamate + Oxaloacetate | cytosol | 2.6.1.1 | - | -
L-1-Pyrroline-5-carboxylate:NAD+ oxidoreductase | NADH + L-Glutamate + H+ → 2 H2O + NAD + 1-Pyrroline-5-carboxylate | cytosol | 1.5.1.12 | - | -
L-1-Pyrroline-5-carboxylate:NAD+ oxidoreductase | NADPH + L-Glutamate + H+ → 2 H2O + NADP + 1-Pyrroline-5-carboxylate | cytosol | 1.5.1.12 | - | -
L-Glutamine:D-fructose-6-phosphate aminotransferase (hexose | L-Glutamine + D-fructose-6-phosphate → L-Glutamate + D-Glucosamine phosphate | cytosol | 2.6.1.16 | - | -
L-Glutamate:NAD+ oxidoreductase (deaminating) | NADH + NH3 + 2-Oxoglutarate + H+ → H2O + NAD + L-Glutamate | cytosol | 1.4.1.2, 1.4.1.3, 1.4.1.4 | - | -
L-Glutamate:NADP+ oxidoreductase (deaminating) | NADPH + NH3 + 2-Oxoglutarate + H+ → H2O + NADP + L-Glutamate | cytosol | 1.4.1.3, 1.4.1.4 | - | -
2-Oxosuccinamate amidohydrolase | H2O + 2-Oxosuccinamate → NH3 + Oxaloacetate | cytosol | 3.5.1.3 | - | -
L-Asparagine amidohydrolase | H2O + L-Asparagine → NH3 + L-Aspartate | cytosol | 3.5.1.1, 3.5.1.38 | - | -
L-Aspartate 4-carboxy-lyase | L-Aspartate + H+ → CO2 + L-Alanine | cytosol | 4.1.1.12 | - | -
L-Aspartate racemase | L-Aspartate ⇌ D-Aspartate | cytosol | 5.1.1.13 | - | -
L-Citrulline:L-aspartate ligase (AMP-forming) | ATP + L-Aspartate + Citrulline ⇌ PPi + AMP + L-Argininosuccinate | cytosol | 6.3.4.5 | - | -
N-(L-Argininosuccinate) arginie-lyase | L-Argininosuccinate → L-Arginine + Fumarate | cytosol | 4.3.2.1 | - | -